A KEGG organism pathway
Organism: Enterobacter sp. N18-03635 (Prokaryotes > Bacteria > Enterobacteria > Enterobacter) (part 10 of 10)
Derived from the reference map by orthology, which does not show that the pathway is active here.

Further reactions
* Nicotinamide D-ribonucleotide <=> NAD+. ATP + Nicotinamide D-ribonucleotide <=> Diphosphate + NAD+ (R00137, EC 2.7.7.1, 2.7.7.18). Catalysed by nicotinate-nucleotide adenylyltransferase: ELK40_06640; HTH-type transcriptional regulator, transcriptional repressor of NAD biosynthesis genes: ELK40_02295, nadR.
* Nicotinamide D-ribonucleotide <=> Nicotinate D-ribonucleotide. Nicotinamide D-ribonucleotide + H2O <=> Nicotinate D-ribonucleotide + Ammonia (R02322, EC 3.5.1.42). Catalysed by nicotinamide-nucleotide amidase: ELK40_17975.
* Nicotinamide-beta-riboside <=> Nicotinamide D-ribonucleotide. ATP + Nicotinamide-beta-riboside <=> ADP + Nicotinamide D-ribonucleotide (R02324, EC 2.7.1.22). Catalysed by HTH-type transcriptional regulator, transcriptional repressor of NAD biosynthesis genes: ELK40_02295, nadR.
* Deoxycytidine <=> Deoxyuridine. Deoxycytidine + H2O <=> Deoxyuridine + Ammonia (R02485, EC 3.5.4.5). Catalysed by cytidine deaminase: ELK40_15305.
* Deoxyuridine <=> dUMP. ATP + Deoxyuridine <=> ADP + dUMP (R02099, EC 2.7.1.21). Catalysed by thymidine kinase: ELK40_13150.
* Deoxyuridine <=> dUMP. dUMP + H2O <=> Deoxyuridine + Orthophosphate (R02102, EC 3.1.3.5, 3.1.3.89, 3.1.3.-). Catalysed by 5'-nucleotidase: ELK40_06765; 5'/3'-nucleotidase: surE; 5'-deoxynucleotidase: ELK40_15885; pyrimidine 5'-nucleotidase: ELK40_03800; 5'-nucleotidase / UDP-sugar diphosphatase: ELK40_05845.
* Deoxyuridine <=> Uracil. Deoxyuridine + Orthophosphate <=> Uracil + 2-Deoxy-D-ribose 1-phosphate (R02484, EC 2.4.2.3, 2.4.2.4, 2.4.2.1). Catalysed by uridine phosphorylase: ELK40_21640; thymidine phosphorylase: deoA; purine-nucleoside phosphorylase: deoD.
* (R)-Lactaldehyde <=> Methylglyoxal. (R)-Lactaldehyde + NAD+ <=> Methylglyoxal + NADH + H+ (R02527, EC 1.1.1.79). Catalysed by glyoxylate/hydroxypyruvate reductase: ghrA.
* (R)-S-Lactoylglutathione <=> Methylglyoxal. (R)-S-Lactoylglutathione <=> Glutathione + Methylglyoxal (R02530, EC 4.4.1.5). Catalysed by lactoylglutathione lyase: ELK40_09880.
* Mannitol <=> D-Mannitol 1-phosphate. Protein N(pi)-phospho-L-histidine + Mannitol <=> Protein histidine + D-Mannitol 1-phosphate (R02704, EC 2.7.1.197). Catalysed by mannitol PTS system EIICBA or EIICB component: ELK40_01470.
* beta-D-Fructose 6-phosphate <=> alpha-D-Glucose 6-phosphate. alpha-D-Glucose 6-phosphate <=> beta-D-Fructose 6-phosphate (R02740, EC 5.3.1.9). Catalysed by glucose-6-phosphate isomerase: ELK40_02000.
* 2-Deoxy-D-ribose 1-phosphate <=> 2-Deoxy-D-ribose 5-phosphate (R02749, EC 5.4.2.7). Catalysed by phosphopentomutase: deoB.
* 2-Deoxy-D-ribose 5-phosphate <=> D-Glyceraldehyde 3-phosphate. 2-Deoxy-D-ribose 5-phosphate <=> D-Glyceraldehyde 3-phosphate + Acetaldehyde (R01066, EC 4.1.2.4). Catalysed by deoxyribose-phosphate aldolase: ELK40_03840.
* 2-Deoxy-D-ribose 5-phosphate <=> Deoxyribose. 2-Deoxy-D-ribose 5-phosphate + ADP <=> Deoxyribose + ATP (R02750, EC 2.7.1.15). Catalysed by ribokinase: ELK40_22445.
* 3-Oxoacyl-[acyl-carrier protein] <=> (3R)-3-Hydroxyacyl-[acyl-carrier protein]. (3R)-3-Hydroxyacyl-[acyl-carrier protein] + NADP+ <=> 3-Oxoacyl-[acyl-carrier protein] + NADPH + H+ (R02767, EC 1.1.1.100). Catalysed by 3-oxoacyl-[acyl-carrier protein] reductase: ELK40_06445, fabG.
* (3R)-3-Hydroxyacyl-[acyl-carrier protein] <=> trans-2,3-Dehydroacyl-[acyl-carrier protein]. (3R)-3-Hydroxyacyl-[acyl-carrier protein] <=> trans-2,3-Dehydroacyl-[acyl-carrier protein] + H2O (R10208, EC 4.2.1.59). Catalysed by 3-hydroxyacyl-[acyl-carrier protein] dehydratase / trans-2-decenoyl-[acyl-carrier protein] isomerase: fabA; 3-hydroxyacyl-[acyl-carrier-protein] dehydratase: fabZ.
* UDP-N-acetylmuramoyl-L-alanine <=> UDP-N-acetylmuramoyl-L-alanyl-D-glutamate. ATP + UDP-N-acetylmuramoyl-L-alanine + D-Glutamate <=> ADP + Orthophosphate + UDP-N-acetylmuramoyl-L-alanyl-D-glutamate (R02783, EC 6.3.2.9). Catalysed by UDP-N-acetylmuramoylalanine--D-glutamate ligase: ELK40_04295.
* UDP-N-acetylmuramoyl-L-alanyl-gamma-D-glutamyl-L-lysine <=> UDPMurNAc(oyl-L-Ala-D-gamma-Glu-L-Lys-D-Ala-D-Ala). ATP + UDP-N-acetylmuramoyl-L-alanyl-gamma-D-glutamyl-L-lysine + D-Alanyl-D-alanine <=> ADP + Orthophosphate + UDPMurNAc(oyl-L-Ala-D-gamma-Glu-L-Lys-D-Ala-D-Ala) (R04573, EC 6.3.2.10). Catalysed by UDP-N-acetylmuramoyl-tripeptide--D-alanyl-D-alanine ligase: ELK40_04285.
* UDPMurNAc(oyl-L-Ala-D-gamma-Glu-L-Lys-D-Ala-D-Ala) <=> MurAc(oyl-L-Ala-D-gamma-Glu-L-Lys-D-Ala-D-Ala)-diphospho-undecaprenol. UDPMurNAc(oyl-L-Ala-D-gamma-Glu-L-Lys-D-Ala-D-Ala) + di-trans,poly-cis-Undecaprenyl phosphate <=> UMP + MurAc(oyl-L-Ala-D-gamma-Glu-L-Lys-D-Ala-D-Ala)-diphospho-undecaprenol (R05629, EC 2.7.8.13). Catalysed by phospho-N-acetylmuramoyl-pentapeptide-transferase: ELK40_04290.
* MurAc(oyl-L-Ala-D-gamma-Glu-L-Lys-D-Ala-D-Ala)-diphospho-undecaprenol <=> Undecaprenyl-diphospho-N-acetylmuramoyl-(N-acetylglucosamine)-L-alanyl-gamma-D-glutamyl-L-lysyl-D-alanyl-D-alanine. MurAc(oyl-L-Ala-D-gamma-Glu-L-Lys-D-Ala-D-Ala)-diphospho-undecaprenol + UDP-N-acetyl-alpha-D-glucosamine <=> Undecaprenyl-diphospho-N-acetylmuramoyl-(N-acetylglucosamine)-L-alanyl-gamma-D-glutamyl-L-lysyl-D-alanyl-D-alanine + UDP (R05662, EC 2.4.1.227). Catalysed by UDP-N-acetylglucosamine--N-acetylmuramyl-(pentapeptide) pyrophosphoryl-undecaprenol N-acetylglucosamine transferase: murG.
* XTP <=> Xanthosine 5'-phosphate. XTP + H2O <=> Xanthosine 5'-phosphate + Diphosphate (R02720, EC 3.6.1.66). Catalysed by XTP/dITP diphosphohydrolase: ELK40_19050.
* Pantetheine <=> Pantetheine 4'-phosphate. ATP + Pantetheine <=> ADP + Pantetheine 4'-phosphate (R02971, EC 2.7.1.33). Catalysed by type I pantothenate kinase: ELK40_01735.
* UDP-N-acetylmuramoyl-L-alanine <=> UDP-N-acetylmuramate. ATP + UDP-N-acetylmuramate + L-Alanine <=> ADP + Orthophosphate + UDP-N-acetylmuramoyl-L-alanine (R03193, EC 6.3.2.8). Catalysed by UDP-N-acetylmuramate--alanine ligase: ELK40_04310.
* O-Acetyl-L-homoserine <=> L-Cystathionine. O-Acetyl-L-homoserine + L-Cysteine <=> L-Cystathionine + Acetate (R03217, EC 2.5.1.48). Catalysed by cystathionine gamma-synthase: ELK40_22075.
* 4-Trimethylammoniobutanal <=> 4-Trimethylammoniobutanoate. 4-Trimethylammoniobutanal + NAD+ + H2O <=> 4-Trimethylammoniobutanoate + NADH + H+ (R03283, EC 1.2.1.3). Catalysed by aldehyde dehydrogenase (NAD+): ELK40_03495.
* 3-Hydroxyphenylacetate <=> 3,4-Dihydroxyphenylacetate. 3-Hydroxyphenylacetate + Oxygen + NADH + H+ <=> 3,4-Dihydroxyphenylacetate + NAD+ + H2O (R03299, EC 1.14.14.9). Catalysed by 4-hydroxyphenylacetate 3-monooxygenase: hpaB; flavin reductase (NADH): ELK40_03585.
* 2-Carboxy-2,5-dihydro-5-oxofuran-2-acetate <=> 2-Oxo-2,3-dihydrofuran-5-acetate. 2-Carboxy-2,5-dihydro-5-oxofuran-2-acetate <=> 2-Oxo-2,3-dihydrofuran-5-acetate + CO2 (R03470, EC 4.1.1.44). Catalysed by 4-carboxymuconolactone decarboxylase: ELK40_06235.
* 2',3'-Cyclic AMP <=> 3'-AMP. 2',3'-Cyclic AMP + H2O <=> 3'-AMP (R03537, EC 3.1.4.16). Catalysed by 2',3'-cyclic-nucleotide 2'-phosphodiesterase / 3'-nucleotidase: ELK40_02960.
* 3'-AMP <=> Adenosine. 3'-AMP + H2O <=> Adenosine + Orthophosphate (R01562, EC 3.1.3.6). Catalysed by 2',3'-cyclic-nucleotide 2'-phosphodiesterase / 3'-nucleotidase: ELK40_02960; 5'/3'-nucleotidase: surE.
* 2',3'-Cyclic UMP <=> 3'-UMP. 2',3'-Cyclic UMP + H2O <=> 3'-UMP (R03538, EC 3.1.4.16). Catalysed by 2',3'-cyclic-nucleotide 2'-phosphodiesterase / 3'-nucleotidase: ELK40_02960.
* 3'-UMP <=> Uridine. 3'-UMP + H2O <=> Uridine + Orthophosphate (R01877, EC 3.1.3.6). Catalysed by 2',3'-cyclic-nucleotide 2'-phosphodiesterase / 3'-nucleotidase: ELK40_02960; 5'/3'-nucleotidase: surE.
* Carbamate <=> Carbamoyl phosphate. ATP + Carbamate <=> ADP + Carbamoyl phosphate (R01395, EC 2.7.2.2, 6.3.5.5). Catalysed by carbamate kinase: arcC, ELK40_17775; carbamoyl-phosphate synthase large subunit: ELK40_04070; carbamoyl-phosphate synthase small subunit: ELK40_04065.
* L-Selenocysteine <=> L-Alanine + Hydrogen selenide. L-Selenocysteine + Reduced acceptor <=> Hydrogen selenide + L-Alanine + Acceptor (R03599, EC 4.4.1.16). Catalysed by cysteine desulfurase / selenocysteine lyase: sufS (ELK40_09715).
* Hydrogen selenide <=> Selenophosphoric acid. ATP + Hydrogen selenide + H2O <=> AMP + Selenophosphoric acid + Orthophosphate (R03595, EC 2.7.9.3). Catalysed by selenide, water dikinase: selD (ELK40_09300).
* Selenophosphoric acid <=> L-Selenocysteinyl-tRNA(Sec). L-Seryl-tRNA(Sec) + Selenophosphoric acid <=> L-Selenocysteinyl-tRNA(Sec) + Orthophosphate (R08219, EC 2.9.1.1). Catalysed by L-seryl-tRNA(Ser) seleniumtransferase: ELK40_01490, ELK40_03095.
* Linoleate <=> Phosphatidylcholine. Phosphatidylcholine + H2O <=> 1-Acyl-sn-glycero-3-phosphocholine + Linoleate (R07064, EC 3.1.1.4). Catalysed by phospholipase A1/A2: ELK40_21690.
* Glutaminyl-tRNA <=> L-Glutamine. ATP + L-Glutamine + tRNA(Gln) <=> AMP + Diphosphate + Glutaminyl-tRNA (R03652, EC 6.1.1.18). Catalysed by glutaminyl-tRNA synthetase: glnS (ELK40_06790).
* Aminoacetone <=> Methylglyoxal. Aminoacetone + H2O + Oxygen <=> Methylglyoxal + Ammonia + Hydrogen peroxide (R02529, EC 1.4.3.21). Catalysed by primary-amine oxidase: ELK40_10620.
* Phylloquinone <=> Phylloquinol. Phylloquinone + NADH + H+ <=> Phylloquinol + NAD+ (R03816, EC 1.6.5.2). Catalysed by NAD(P)H dehydrogenase (quinone): ELK40_10755; NAD(P)H dehydrogenase (quinone): ELK40_08510, ELK40_18640; NAD(P)H dehydrogenase (quinone): ELK40_02950.
* 2',3'-Cyclic CMP <=> 3'-CMP. 2',3'-Cyclic CMP + H2O <=> 3'-CMP (R03929, EC 3.1.4.16). Catalysed by 2',3'-cyclic-nucleotide 2'-phosphodiesterase / 3'-nucleotidase: ELK40_02960.
* 3'-CMP <=> Cytidine. 3'-CMP + H2O <=> Cytidine + Orthophosphate (R02370, EC 3.1.3.6). Catalysed by 2',3'-cyclic-nucleotide 2'-phosphodiesterase / 3'-nucleotidase: ELK40_02960; 5'/3'-nucleotidase: surE.
* 3-Hydroxyisovaleryl-CoA <=> 3-Methylcrotonyl-CoA. 3-Hydroxyisovaleryl-CoA <=> 3-Methylcrotonyl-CoA + H2O (R04137, EC 4.2.1.17). Catalysed by enoyl-CoA hydratase: ELK40_10655; 3-hydroxyacyl-CoA dehydrogenase / enoyl-CoA hydratase / 3-hydroxybutyryl-CoA epimerase: fadJ; 3-hydroxyacyl-CoA dehydrogenase / enoyl-CoA hydratase / 3-hydroxybutyryl-CoA epimerase / enoyl-CoA isomerase: fadB.
* Globoside <=> alpha-D-Galactosyl-(1->4)-beta-D-galactosyl-(1->4)-beta-D-glucosyl-(1<->1)-ceramide. alpha-D-Galactosyl-(1->4)-beta-D-galactosyl-(1->4)-beta-D-glucosyl-(1<->1)-ceramide + N-Acetyl-D-galactosamine <=> Globoside + H2O (R04184, EC 3.2.1.52). Catalysed by hexosaminidase: ELK40_03145.
* alpha-D-Galactosyl-(1->4)-beta-D-galactosyl-(1->4)-beta-D-glucosyl-(1<->1)-ceramide <=> Lactosylceramide. alpha-D-Galactosyl-(1->4)-beta-D-galactosyl-(1->4)-beta-D-glucosyl-(1<->1)-ceramide + H2O <=> D-Galactose + Lactosylceramide (R03618, EC 3.2.1.22). Catalysed by alpha-galactosidase: ELK40_22230.
* (2S,3S)-3-Hydroxy-2-methylbutanoyl-CoA <=> 2-Methylacetoacetyl-CoA. (2S,3S)-3-Hydroxy-2-methylbutanoyl-CoA + NAD+ <=> 2-Methylacetoacetyl-CoA + NADH + H+ (R04203, EC 1.1.1.35). Catalysed by 3-hydroxyacyl-CoA dehydrogenase / enoyl-CoA hydratase / 3-hydroxybutyryl-CoA epimerase: fadJ; 3-hydroxyacyl-CoA dehydrogenase / enoyl-CoA hydratase / 3-hydroxybutyryl-CoA epimerase / enoyl-CoA isomerase: fadB.
* (2S,3S)-3-Hydroxy-2-methylbutanoyl-CoA <=> 2-Methylbut-2-enoyl-CoA. (2S,3S)-3-Hydroxy-2-methylbutanoyl-CoA <=> 2-Methylbut-2-enoyl-CoA + H2O (R04204, EC 4.2.1.17). Catalysed by enoyl-CoA hydratase: ELK40_10655; 3-hydroxyacyl-CoA dehydrogenase / enoyl-CoA hydratase / 3-hydroxybutyryl-CoA epimerase: fadJ; 3-hydroxyacyl-CoA dehydrogenase / enoyl-CoA hydratase / 3-hydroxybutyryl-CoA epimerase / enoyl-CoA isomerase: fadB.
* N-Acetyl-D-galactosaminyl-(N-acetylneuraminyl)-D-galactosyl-D-glucosylceramide <=> GM3. N-Acetyl-D-galactosaminyl-(N-acetylneuraminyl)-D-galactosyl-D-glucosylceramide + H2O <=> GM3 + N-Acetyl-D-galactosamine (R04586, EC 3.2.1.52). Catalysed by hexosaminidase: ELK40_03145.
* 5-Hydroxyindoleacetaldehyde <=> 5-Hydroxyindoleacetate. 5-Hydroxyindoleacetaldehyde + NAD+ + H2O <=> 5-Hydroxyindoleacetate + H+ + NADH (R04903, EC 1.2.1.3). Catalysed by aldehyde dehydrogenase (NAD+): ELK40_03495.
* Se-Methyl-L-selenocysteine <=> Methaneselenol. Se-Methyl-L-selenocysteine + H2O <=> Pyruvate + Ammonia + Methaneselenol (R09366, EC 4.4.1.1). Catalysed by cystathionine gamma-lyase: ELK40_09740.
* L-Selenocysteine <=> L-Selenocystathionine. O-Phosphorylhomoserine + L-Selenocysteine <=> L-Selenocystathionine + Orthophosphate (R04944, EC 2.5.1.48). Catalysed by cystathionine gamma-synthase: ELK40_22075.
* L-Selenocystathionine <=> Selenohomocysteine. L-Selenocystathionine + H2O <=> Selenohomocysteine + Ammonia + Pyruvate (R04941, EC 4.4.1.13). Catalysed by cysteine-S-conjugate beta-lyase: ELK40_19280; cysteine-S-conjugate beta-lyase: ELK40_10045.
* Selenohomocysteine <=> L-Selenomethionine. Selenohomocysteine + 5-Methyltetrahydropteroyltri-L-glutamate <=> L-Selenomethionine + Tetrahydropteroyltri-L-glutamate (R09365, EC 2.1.1.13, 2.1.1.14). Catalysed by 5-methyltetrahydrofolate--homocysteine methyltransferase: ELK40_01940; 5-methyltetrahydropteroyltriglutamate--homocysteine methyltransferase: ELK40_10890, ELK40_21650.
* L-Selenomethionine <=> Methaneselenol. L-Selenomethionine + H2O <=> Methaneselenol + Ammonia + 2-Oxobutanoate (R04770, EC 4.4.1.1). Catalysed by cystathionine gamma-lyase: ELK40_09740.
* L-Selenomethionine <=> Selenomethionyl-tRNA(Met). ATP + L-Selenomethionine + tRNA(Met) <=> AMP + Diphosphate + Selenomethionyl-tRNA(Met) (R04773, EC 6.1.1.10). Catalysed by methionyl-tRNA synthetase: ELK40_15165.
* L-Selenocysteine <=> L-Selenocystathionine. O-Succinyl-L-homoserine + L-Selenocysteine <=> L-Selenocystathionine + Succinate (R04946, EC 2.5.1.48). Catalysed by cystathionine gamma-synthase: ELK40_22075.
* GA2 <=> Lactosylceramide. GA2 + H2O <=> Lactosylceramide + N-Acetyl-D-galactosamine (R03492, EC 3.2.1.52). Catalysed by hexosaminidase: ELK40_03145.
* 2',3'-Cyclic GMP <=> Guanosine 3'-phosphate. 2',3'-Cyclic GMP + H2O <=> Guanosine 3'-phosphate (R05135, EC 3.1.4.16). Catalysed by 2',3'-cyclic-nucleotide 2'-phosphodiesterase / 3'-nucleotidase: ELK40_02960.
* Guanosine 3'-phosphate <=> Guanosine. Guanosine 3'-phosphate + H2O <=> Guanosine + Orthophosphate (R02148, EC 3.1.3.6). Catalysed by 2',3'-cyclic-nucleotide 2'-phosphodiesterase / 3'-nucleotidase: ELK40_02960; 5'/3'-nucleotidase: surE.
* trans-3-Chloroacrylic acid <=> trans-3-Chloroallyl aldehyde. trans-3-Chloroallyl aldehyde + H2O <=> trans-3-Chloroacrylic acid + 2 H+ (R05237, EC 1.2.1.3). Catalysed by aldehyde dehydrogenase (NAD+): ELK40_03495.
* trans-3-Chloroallyl aldehyde <=> trans-3-Chloro-2-propene-1-ol. trans-3-Chloro-2-propene-1-ol + NAD+ <=> trans-3-Chloroallyl aldehyde + NADH + H+ (R05233, EC 1.1.1.1). Catalysed by S-(hydroxymethyl)glutathione dehydrogenase / alcohol dehydrogenase: ELK40_11045; acetaldehyde dehydrogenase / alcohol dehydrogenase: ELK40_13145; alcohol dehydrogenase, propanol-preferring: adhP.
* cis-3-Chloroacrylic acid <=> cis-3-Chloroallyl aldehyde. cis-3-Chloroallyl aldehyde + H2O <=> cis-3-Chloroacrylic acid + 2 H+ (R05238, EC 1.2.1.3). Catalysed by aldehyde dehydrogenase (NAD+): ELK40_03495.
* cis-3-Chloroallyl aldehyde <=> cis-3-Chloro-2-propene-1-ol. cis-3-Chloro-2-propene-1-ol + NAD+ <=> cis-3-Chloroallyl aldehyde + NADH + H+ (R05234, EC 1.1.1.1). Catalysed by S-(hydroxymethyl)glutathione dehydrogenase / alcohol dehydrogenase: ELK40_11045; acetaldehyde dehydrogenase / alcohol dehydrogenase: ELK40_13145; alcohol dehydrogenase, propanol-preferring: adhP.
* Chloroacetic acid <=> Chloroacetaldehyde. Chloroacetaldehyde + NAD+ + H2O <=> Chloroacetic acid + NADH + H+ (R05286, EC 1.2.1.3). Catalysed by aldehyde dehydrogenase (NAD+): ELK40_03495.
* cis-2-Chloro-4-carboxymethylenebut-2-en-1,4-olide <=> 2-Chloromaleylacetate. cis-2-Chloro-4-carboxymethylenebut-2-en-1,4-olide + H2O <=> 2-Chloromaleylacetate (R05511, EC 3.1.1.45). Catalysed by carboxymethylenebutenolidase: ELK40_21645.
* D-Galactarate <=> 5-Dehydro-4-deoxy-D-glucarate. D-Galactarate <=> 5-Dehydro-4-deoxy-D-glucarate + H2O (R05608, EC 4.2.1.42). Catalysed by galactarate dehydratase: garD (ELK40_19845).
* Reduced riboflavin <=> Riboflavin. Reduced riboflavin + NADP+ <=> Riboflavin + NADPH + H+ (R05707, EC 1.5.1.41). Catalysed by NAD(P)H-flavin reductase: ELK40_21585.
* D-Sorbitol <=> Sorbitol 6-phosphate. Protein N(pi)-phospho-L-histidine + D-Sorbitol <=> Protein histidine + Sorbitol 6-phosphate (R05820, EC 2.7.1.198). Catalysed by glucitol/sorbitol PTS system EIIA component: ELK40_18010; glucitol/sorbitol PTS system EIIB component: srlE (ELK40_18005); glucitol/sorbitol PTS system EIIC component: srlA (ELK40_18000).
* Sorbitol 6-phosphate <=> D-Fructose 6-phosphate. Sorbitol 6-phosphate + NAD+ <=> D-Fructose 6-phosphate + NADH + H+ (R07133, EC 1.1.1.140). Catalysed by sorbitol-6-phosphate 2-dehydrogenase: ELK40_18015.
* L-Allothreonine <=> Glycine. L-Allothreonine <=> Glycine + Acetaldehyde (R06171, EC 4.1.2.48). Catalysed by threonine aldolase: ELK40_07805.
* 1-(1-Alkenyl)-sn-glycero-3-phosphoethanolamine <=> O-1-Alk-1-enyl-2-acyl-sn-glycero-3-phosphoethanolamine. O-1-Alk-1-enyl-2-acyl-sn-glycero-3-phosphoethanolamine + H2O <=> 1-(1-Alkenyl)-sn-glycero-3-phosphoethanolamine + Carboxylate (R07379, EC 3.1.1.4). Catalysed by phospholipase A1/A2: ELK40_21690.
* (R)-Lipoate <=> Lipoyl-AMP. ATP + (R)-Lipoate <=> Diphosphate + Lipoyl-AMP (R07770, EC 6.3.1.20). Catalysed by lipoate---protein ligase: lplA.
* 4-Fluoromuconolactone <=> 2-Maleylacetate. 4-Fluoromuconolactone + H2O <=> 2-Maleylacetate + Hydrofluoric acid (R08121, EC 3.1.1.45). Catalysed by carboxymethylenebutenolidase: ELK40_21645.
* FADH2 <=> FAD. FADH2 + NAD+ <=> FAD + NADH + H+ (R09748, EC 1.5.1.36). Catalysed by flavin reductase (NADH): ELK40_03585.
* Reduced riboflavin <=> Riboflavin. Reduced riboflavin + NAD+ <=> Riboflavin + NADH + H+ (R09750, EC 1.5.1.36, 1.5.1.41). Catalysed by flavin reductase (NADH): ELK40_03585; NAD(P)H-flavin reductase: ELK40_21585.
* 1D-chiro-Inositol <=> 1-Keto-D-chiro-inositol. 1D-chiro-Inositol + NAD+ <=> 1-Keto-D-chiro-inositol + NADH + H+ (R09951, EC 1.1.1.369). Catalysed by myo-inositol 2-dehydrogenase / D-chiro-inositol 1-dehydrogenase: iolG.
* Linamarin <=> Acetone cyanohydrin. Linamarin + H2O <=> Acetone cyanohydrin + beta-D-Glucose (R10040, EC 3.2.1.21). Catalysed by beta-glucosidase: bglX.
* Biotin sulfoxide <=> Biotin. Biotin sulfoxide + NADPH + H+ <=> Biotin + NADP+ + H2O (R10127, EC 1.-.-.-). Catalysed by biotin/methionine sulfoxide reductase: ELK40_01675.
* Propane-1,2-diol <=> Hydroxyacetone. Propane-1,2-diol + NAD+ <=> Hydroxyacetone + NADH + H+ (R10717, EC 1.1.1.6). Catalysed by glycerol dehydrogenase: ELK40_22035.
* L-Allothreonine <=> L-2-Amino-3-oxobutanoic acid. L-Allothreonine + NADP+ <=> L-2-Amino-3-oxobutanoic acid + NADPH + H+ (R10851, EC 1.1.1.381). Catalysed by 3-hydroxy acid dehydrogenase / malonic semialdehyde reductase: ydfG.
* (S)-2-Aminobutanoate <=> 2-Oxobutanoate. (S)-2-Aminobutanoate + 2-Oxoglutarate <=> 2-Oxobutanoate + L-Glutamate (R10991, EC 2.6.1.42). Catalysed by branched-chain amino acid aminotransferase: ilvE.
* (S)-2-Aminobutanoate <=> gamma-L-Glutamyl-L-2-aminobutyrate. ATP + L-Glutamate + (S)-2-Aminobutanoate <=> ADP + Orthophosphate + gamma-L-Glutamyl-L-2-aminobutyrate (R10993, EC 6.3.2.2). Catalysed by glutamate---cysteine ligase: gshA.
* gamma-L-Glutamyl-L-2-aminobutyrate <=> Ophthalmate. ATP + gamma-L-Glutamyl-L-2-aminobutyrate + Glycine <=> ADP + Orthophosphate + Ophthalmate (R10994, EC 6.3.2.3). Catalysed by glutathione synthase: ELK40_19015.
* (R)-Lipoate <=> Enzyme N6-(lipoyl)lysine. ATP + (R)-Lipoate + [Lipoyl-carrier protein]-L-lysine <=> Protein N6-(lipoyl)lysine + AMP + Diphosphate (R11143, EC 6.3.1.20). Catalysed by lipoate---protein ligase: lplA.
* Oxamate <=> Oxalate. Oxamate + H2O <=> Oxalate + Ammonia (R11617, EC 3.5.1.126). Catalysed by oxamate amidohydrolase: ELK40_08430.
* H. pylori KDO2-lipid IVA <=> Stearoyl-KDO2-lipid IVA. Octadecanoyl-[acyl-carrier protein] + H. pylori KDO2-lipid IVA <=> Stearoyl-KDO2-lipid IVA + Acyl-carrier protein (R12193, EC 2.3.1.-). Catalysed by Kdo2-lipid IVA lauroyltransferase/acyltransferase: lpxL.
* Acyl-[acyl-carrier protein] <=> Acyl phosphate. Acyl-[acyl-carrier protein] + Orthophosphate <=> Acyl phosphate + Acyl-carrier protein (R12240, EC 2.3.1.274). Catalysed by phosphate acyltransferase: plsX (ELK40_08930).
* (R)-Lipoate <=> Lipoylprotein. ATP + (R)-Lipoate + Glycine cleavage system H <=> Lipoylprotein + AMP + Diphosphate (R12433, EC 6.3.1.20). Catalysed by lipoate---protein ligase: lplA.
* Dihydrolipoate <=> Dihydrolipoyl-AMP. ATP + Dihydrolipoate <=> Dihydrolipoyl-AMP + Diphosphate (R12434). Catalysed by lipoate---protein ligase: lplA.
* Daidzin <=> Daidzein. Daidzin + H2O <=> Daidzein + beta-D-Glucose (R13051, EC 3.2.1.21). Catalysed by beta-glucosidase: bglX.
* Acyl-[acyl-carrier protein] + Malonyl-[acyl-carrier protein] <=> 3-Oxoacyl-[acyl-carrier protein] + CO2 + Acyl-carrier protein (R02768, EC 2.3.1.179, 2.3.1.41). Catalysed by 3-oxoacyl-[acyl-carrier-protein] synthase I: ELK40_16070, ELK40_21235; 3-oxoacyl-[acyl-carrier-protein] synthase II: ELK40_08955, ELK40_21250.

Other genes on the map
* cydX (ELK40_06970): cytochrome bd-I oxidase subunit CydX [K00424; EC 7.1.1.7]
* ELK40_22520: F0F1 ATP synthase subunit A [K02108]
* ELK40_22530: F0F1 ATP synthase subunit B [K02109]
* ELK40_22525: F0F1 ATP synthase subunit C [K02110]
* atpA (ELK40_22540): F0F1 ATP synthase subunit alpha [K02111; EC 7.1.2.2, 7.2.2.1]
* atpD (ELK40_22550): F0F1 ATP synthase subunit beta [K02112; EC 7.1.2.2, 7.2.2.1]
* ELK40_22535: F0F1 ATP synthase subunit delta [K02113]
* ELK40_22555: F0F1 ATP synthase subunit epsilon [K02114]
* ELK40_22545: F0F1 ATP synthase subunit gamma [K02115]
* ELK40_05515: cytochrome o ubiquinol oxidase subunit III [K02299]
* ELK40_05510: cytochrome o ubiquinol oxidase subunit IV [K02300]
* ELK40_06780: glucosamine-6-phosphate deaminase [K02564; EC 3.5.99.6]
* rfaC (ELK40_01350): lipopolysaccharide heptosyltransferase RfaC [K02841; EC 2.4.99.23]
* rfaF (ELK40_01355): ADP-heptose--LPS heptosyltransferase RfaF [K02843; EC 2.4.99.24]
* ELK40_01320: glycosyltransferase family 1 protein [K02844; EC 2.4.1.-]
* ELK40_01335: O-antigen ligase family protein [K02847; EC 2.4.99.26]
* rfaQ (ELK40_01325): putative lipopolysaccharide heptosyltransferase III [K02849; EC 2.4.99.25]
* ftsI (ELK40_04275): peptidoglycan glycosyltransferase FtsI [K03587; EC 3.4.16.4]
* ftsI (ELK40_13795): peptidoglycan glycosyltransferase FtsI [K03587; EC 3.4.16.4]
* ELK40_20170: monofunctional biosynthetic peptidoglycan transglycosylase [K03814; EC 2.4.99.28]
* ELK40_09020: NAD(P)/FAD-dependent oxidoreductase [K03885; EC 1.6.5.9]
* ELK40_04570: bifunctional glycosyl transferase/transpeptidase [K05365; EC 2.4.99.28, 3.4.16.4]
* ELK40_20970: carboxypeptidase/penicillin-binding protein 1A [K05366; EC 2.4.99.28, 3.4.16.4]
* ELK40_16880: penicillin-binding protein 1C [K05367; EC 2.4.99.28]
* ELK40_06625: penicillin-binding protein 2 [K05515; EC 3.4.16.4]
* ELK40_06610: serine-type D-Ala-D-Ala carboxypeptidase [K07258; EC 3.4.16.4]
* ELK40_07540: serine-type D-Ala-D-Ala carboxypeptidase [K07258; EC 3.4.16.4]
* dacD (ELK40_14750): serine-type D-Ala-D-Ala carboxypeptidase DacD [K07258; EC 3.4.16.4]
* ELK40_20035: serine-type D-Ala-D-Ala carboxypeptidase [K07259; EC 3.4.16.4, 3.4.21.-]
* ELK40_19910: SCP2 domain-containing protein [K24843]

The pathway described above: Metabolic pathways - Enterobacter sp. N18-03635
KEGG pathway enb01100

Modules complete in this genome
* Valine/isoleucine biosynthesis, pyruvate => valine / 2-oxobutanoate => isoleucine (M00019)
* Serine biosynthesis, glycerate-3P => serine (M00020)
* Cysteine biosynthesis, serine => cysteine (M00021)
* Shikimate pathway, phosphoenolpyruvate + erythrose-4P => chorismate (M00022)
* Tryptophan biosynthesis, chorismate => tryptophan (M00023)
* Phenylalanine biosynthesis, chorismate => phenylpyruvate => phenylalanine (M00024)
* Tyrosine biosynthesis, chorismate => HPP => tyrosine (M00025)
* Riboflavin biosynthesis, plants and bacteria, GTP => riboflavin/FMN/FAD (M00125)
* Tetrahydrofolate biosynthesis, GTP => THF (M00126)
* Fumarate reductase, prokaryotes (M00150)
* C10-C20 isoprenoid biosynthesis, bacteria (M00364)
* Histidine biosynthesis, PRPP => histidine (M00026)
* Ornithine biosynthesis, glutamate => ornithine (M00028)
* Thiamine biosynthesis, prokaryotes, AIR (+ DXP/tyrosine) => TMP/TPP (M00127)
* De novo purine biosynthesis, PRPP + glutamine => IMP (M00048)
* Adenine ribonucleotide biosynthesis, IMP => ADP,ATP (M00049)
* Guanine ribonucleotide biosynthesis, IMP => GDP,GTP (M00050)
* De novo pyrimidine biosynthesis, glutamine (+ PRPP) => UMP (M00051)
* Pyrimidine ribonucleotide biosynthesis, UMP => UDP/UTP,CDP/CTP (M00052)
* Deoxyribonucleotide biosynthesis, ADP/GDP/CDP/UDP => dATP/dGTP/dCTP/dUTP (M00053)
* Methionine salvage pathway (M00034)
* beta-Oxidation, acyl-CoA synthesis (M00086)
* Polyamine biosynthesis, arginine => agmatine => putrescine => spermidine (M00133)
* GABA biosynthesis, prokaryotes, putrescine => GABA (M00136)
* KDO2-lipid A biosynthesis, Raetz pathway, LpxL-LpxM type (M00060)
* Glucuronate degradation, glucuronate => pyruvate + glyceraldehyde-3P (M00061)
* CMP-KDO biosynthesis, ribulose-5P => CMP-KDO (M00063)
* ADP-LDmanHep biosynthesis, sedoheptulose-7P => ADP-LDmanHep (M00064)
* Cytochrome bd ubiquinol oxidase (M00153)
* Cysteine biosynthesis, homocysteine + serine => cysteine (M00338)
* Histidine degradation, histidine => N-formiminoglutamate => glutamate (M00045)
* NADH:quinone oxidoreductase, prokaryotes (M00144)
* Succinate dehydrogenase, prokaryotes (M00149)
* Citrate cycle, first carbon oxidation, oxaloacetate => 2-oxoglutarate (M00010)
* Citrate cycle, second carbon oxidation, 2-oxoglutarate => oxaloacetate (M00011)
* Glyoxylate cycle (M00012)
* Glycolysis, core module involving three-carbon compounds (M00002)
* Gluconeogenesis, oxaloacetate => fructose-6P (M00003)
* Pentose phosphate pathway (Pentose phosphate cycle) (M00004)
* PRPP biosynthesis, ribose-5P => PRPP (M00005)
* Pentose phosphate pathway, oxidative phase, glucose-6P => ribulose-5P (M00006)
* Glycolysis (Embden-Meyerhof pathway), glucose => pyruvate (M00001)
* NAD biosynthesis, aspartate => quinolinate => NAD (M00115)
* Menaquinone biosynthesis, chorismate (+ polyprenyl-PP) => menaquinol (M00116)
* Ubiquinone biosynthesis, prokaryotes, chorismate (+ polyprenyl-PP) => ubiquinol (M00117)
* Glutathione biosynthesis, glutamate => glutathione (M00118)
* Pantothenate biosynthesis, valine/L-aspartate => pantothenate (M00119)
* Pentose phosphate pathway, non-oxidative phase, fructose-6P => ribose-5P (M00007)
* Entner-Doudoroff pathway, glucose-6P => glyceraldehyde-3P + pyruvate (M00008)
* Citrate cycle (TCA cycle, Krebs cycle) (M00009)
* Proline biosynthesis, glutamate => proline (M00015)
* Lysine biosynthesis, succinyl-DAP pathway, aspartate => lysine (M00016)
* Methionine biosynthesis, aspartate => homoserine => methionine (M00017)
* Threonine biosynthesis, aspartate => homoserine => threonine (M00018)
* Coenzyme A biosynthesis, pantothenate => CoA (M00120)
* Heme biosynthesis, plants and bacteria, glutamate => heme (M00121)
* Biotin biosynthesis, pimeloyl-ACP/CoA => biotin (M00123)
* Pyridoxal phosphate biosynthesis, erythrose-4P => pyridoxal-P (M00124)
* C5 isoprenoid biosynthesis, non-mevalonate pathway (M00096)
* Assimilatory sulfate reduction, sulfate => H2S (M00176)
* Homoprotocatechuate degradation, homoprotocatechuate => 2-oxohept-3-enedioate (M00533)
* UDP-Glc biosynthesis, Glc => UDP-Glc (M00549)
* Betaine biosynthesis, choline => betaine (M00555)
* Glycine cleavage system (M00621)
* Galactose degradation, Leloir pathway, galactose => alpha-D-glucose-1P (M00632)
* Und-P-alpha-L-Ara4N biosynthesis, UDP-Glc => UDP-L-Ara4FN => Und-P-alpha-L-Ara4N (M00761)
* Cytochrome o ubiquinol oxidase (M00417)
* Assimilatory nitrate reduction, nitrate => ammonia (M00531)
* UDP-Gal biosynthesis, Gal => UDP-Gal (M00554)
* Dissimilatory nitrate reduction, nitrate => ammonia (M00530)
* Trehalose biosynthesis, D-glucose-1P => trehalose (M00565)
* Isoleucine biosynthesis, threonine => 2-oxobutanoate => isoleucine (M00570)
* Pimeloyl-ACP biosynthesis, BioC-BioH pathway, malonyl-ACP => pimeloyl-ACP (M00572)
* Galacturonate degradation, bacteria, galacturonate => pyruvate + glyceraldehyde-3P (M00631)
* F-type ATPase, prokaryotes and chloroplasts (M00157)
* Phosphate acetyltransferase-acetate kinase pathway, acetyl-CoA => acetate (M00579)
* Leucine biosynthesis, 2-oxoisovalerate => 2-oxoisocaproate (M00432)
* Fatty acid biosynthesis, initiation (M00082)
* Fatty acid biosynthesis, elongation (M00083)
* CAM (Crassulacean acid metabolism), dark (M00168)
* Pyruvate oxidation, pyruvate => acetyl-CoA (M00307)
* beta-Oxidation (M00087)
* Phosphatidylethanolamine (PE) biosynthesis, PA => PS => PE (M00093)
* Arginine biosynthesis, ornithine => arginine (M00844)
* Siroheme biosynthesis, glutamyl-tRNA => siroheme (M00846)
* Glycogen degradation, glycogen => glucose-6P (M00855)
* Glycogen biosynthesis, glucose-1P => glycogen/starch (M00854)
* Arginine succinyltransferase pathway, arginine => glutamate (M00879)
* Lipoic acid biosynthesis, plants and bacteria, octanoyl-ACP => dihydrolipoyl-E2/H (M00881)
* Molybdenum cofactor biosynthesis, GTP => molybdenum cofactor (M00880)
* Phenylacetate degradation, phenylaxetate => acetyl-CoA/succinyl-CoA (M00878)
* Pyrimidine deoxyribonucleotide biosynthesis, UDP => dTTP (M00938)
* Pyrimidine degradation, uracil => 3-hydroxypropanoate (M00939)
* Proline degradation, proline => glutamate (M00970)
* UDP-GlcNAc biosynthesis, prokaryotes, Fru-6P => UDP-GlcNAc (M00909)
* Aerobactin biosynthesis, lysine => aerobactin (M00918)
* Thiamine salvage pathway, HMP/HET => TMP (M00899)
* Ubiquinone biosynthesis, O2-independent, prokaryotes, chorismate (+ polyprenyl-PP) => ubiquinol (M00989)
* UDP-MurNAc biosynthesis, Fru-6P => UDP-MurNAc (M00995)
* GDP-L-Fuc biosynthesis, GDP-Man => GDP-L-Fuc (M01016)
* PreQ1 biosynthesis, GTP => 7-Aminomethyl-7-deazaguanine (M00988)
* UDP-GlcA/GalA biosynthesis, UDP-Glc => UDP-GlcA => UDP-GalA (M00999)
* UDP-ManNAcA biosynthesis, UDP-GlcNAc => UDP-ManNAcA (M01014)
* dTDP-D-Fuc4NAc biosynthesis, Glc-1P => dTDP-D-Fuc4NAc (M01025)
* GDP-Man biosynthesis, Fru-6P => GDP-Man (M01000)

Related pathways
* Glycolysis / Gluconeogenesis; Citrate cycle (TCA cycle); Pentose phosphate pathway; Pentose and glucuronate interconversions; Fructose and mannose metabolism; Galactose metabolism; Ascorbate and aldarate metabolism; Fatty acid biosynthesis; Fatty acid degradation; Ubiquinone and other terpenoid-quinone biosynthesis; Oxidative phosphorylation; Arginine biosynthesis; Purine metabolism; Pyrimidine metabolism; Alanine, aspartate and glutamate metabolism; Glycine, serine and threonine metabolism; Monobactam biosynthesis; Cysteine and methionine metabolism; Valine, leucine and isoleucine degradation; Valine, leucine and isoleucine biosynthesis; Lysine biosynthesis; Lysine degradation; Arginine and proline metabolism; Carbapenem biosynthesis; Histidine metabolism; Tyrosine metabolism; Phenylalanine metabolism; Chlorocyclohexane and chlorobenzene degradation; Benzoate degradation; Fluorobenzoate degradation; Tryptophan metabolism; Phenylalanine, tyrosine and tryptophan biosynthesis; Novobiocin biosynthesis; beta-Alanine metabolism; Taurine and hypotaurine metabolism; Phosphonate and phosphinate metabolism; Selenocompound metabolism; Cyanoamino acid metabolism; D-Amino acid metabolism; Glutathione metabolism; Starch and sucrose metabolism; Other glycan degradation; Amino sugar and nucleotide sugar metabolism; Streptomycin biosynthesis; Polyketide sugar unit biosynthesis; Acarbose and validamycin biosynthesis; Lipopolysaccharide biosynthesis; O-Antigen nucleotide sugar biosynthesis; O-Antigen repeat unit biosynthesis; Exopolysaccharide biosynthesis; Peptidoglycan biosynthesis; Teichoic acid biosynthesis; Glycerolipid metabolism; Inositol phosphate metabolism; Glycerophospholipid metabolism; Ether lipid metabolism; alpha-Linolenic acid metabolism; Sphingolipid metabolism; Pyruvate metabolism; Toluene degradation; Chloroalkane and chloroalkene degradation; Naphthalene degradation; Aminobenzoate degradation; Glyoxylate and dicarboxylate metabolism; Nitrotoluene degradation; Propanoate metabolism; Butanoate metabolism; C5-Branched dibasic acid metabolism; One carbon pool by folate; Methane metabolism; Carbon fixation by Calvin cycle; Other carbon fixation pathways; Thiamine metabolism; Riboflavin metabolism; Vitamin B6 metabolism; Nicotinate and nicotinamide metabolism; Pantothenate and CoA biosynthesis; Biotin metabolism; Lipoic acid metabolism; Folate biosynthesis; Porphyrin metabolism; Terpenoid backbone biosynthesis; Pinene, camphor and geraniol degradation; Nitrogen metabolism; Sulfur metabolism; Caprolactam degradation; Degradation of flavonoids; Biosynthesis of various other secondary metabolites; Biosynthesis of various plant secondary metabolites; Biosynthesis of unsaturated fatty acids; Biosynthesis of siderophore group nonribosomal peptides
